HepG2 (SysBioChalmers/EnzymeConstrained_humanModels): Protein assembly
Organism: an organism or community that the file does not name
24 reactions and 1 gene.

1. HMR_5151
   1827 ATP + 13 glycyl-tRNA(gly) + 2436 H2O + 63 L-alanyl-tRNA(ala) + 27 L-arginyl-tRNA(arg) + 17 L-asparaginyl-tRNA(asn) + 36 L-aspartyl-tRNA(asp) + 35 L-cysteinyl-tRNA(cys) + 20 L-glutaminyl-tRNA(gln) + 62 L-glutamyl-tRNA(glu) + 16 L-histidyl-tRNA(his) + 9 L-isoleucyl-tRNA(ile) + 64 L-leucyl-tRNA(leu) + 60 L-lysyl-tRNA(lys) + 7 L-methionyl-tRNA(met) + 35 L-phenylalanyl-tRNA(phe) + 24 L-prolyl-tRNA(pro) + 28 L-seryl-tRNA(ser) + 29 L-threonyl-tRNA(thr) + 2 L-tryptophanyl-tRNA(trp) + 19 L-tyrosyl-tRNA(tyr) + 43 L-valyl-tRNA(val) => 1827 ADP + albumin + 1827 Pi + 63 tRNA(ala) + 27 tRNA(arg) + 17 tRNA(asn) + 36 tRNA(asp) + 35 tRNA(cys) + 20 tRNA(gln) + 62 tRNA(glu) + 13 tRNA(gly) + 16 tRNA(his) + 9 tRNA(ile) + 64 tRNA(leu) + 60 tRNA(lys) + 7 tRNA(met) + 35 tRNA(phe) + 24 tRNA(pro) + 28 tRNA(ser) + 29 tRNA(thr) + 2 tRNA(trp) + 19 tRNA(tyr) + 43 tRNA(val)  (cytosol)

2. HMR_5152
   1269 ATP + 16 glycyl-tRNA(gly) + 1692 H2O + 34 L-alanyl-tRNA(ala) + 16 L-arginyl-tRNA(arg) + 19 L-asparaginyl-tRNA(asn) + 25 L-aspartyl-tRNA(asp) + 3 L-cysteinyl-tRNA(cys) + 17 L-glutaminyl-tRNA(gln) + 29 L-glutamyl-tRNA(glu) + 9 L-histidyl-tRNA(his) + 20 L-isoleucyl-tRNA(ile) + 59 L-leucyl-tRNA(leu) + 26 L-lysyl-tRNA(lys) + 14 L-methionyl-tRNA(met) + 25 L-phenylalanyl-tRNA(phe) + 16 L-prolyl-tRNA(pro) + 30 L-seryl-tRNA(ser) + 29 L-threonyl-tRNA(thr) + 3 L-tryptophanyl-tRNA(trp) + 9 L-tyrosyl-tRNA(tyr) + 24 L-valyl-tRNA(val) => 1269 ADP + antichymotrypsin + 1269 Pi + 34 tRNA(ala) + 16 tRNA(arg) + 19 tRNA(asn) + 25 tRNA(asp) + 3 tRNA(cys) + 17 tRNA(gln) + 29 tRNA(glu) + 16 tRNA(gly) + 9 tRNA(his) + 20 tRNA(ile) + 59 tRNA(leu) + 26 tRNA(lys) + 14 tRNA(met) + 25 tRNA(phe) + 16 tRNA(pro) + 30 tRNA(ser) + 29 tRNA(thr) + 3 tRNA(trp) + 9 tRNA(tyr) + 24 tRNA(val)  (cytosol)

3. HMR_5153
   1254 ATP + 24 glycyl-tRNA(gly) + 1672 H2O + 26 L-alanyl-tRNA(ala) + 7 L-arginyl-tRNA(arg) + 19 L-asparaginyl-tRNA(asn) + 24 L-aspartyl-tRNA(asp) + 3 L-cysteinyl-tRNA(cys) + 18 L-glutaminyl-tRNA(gln) + 32 L-glutamyl-tRNA(glu) + 13 L-histidyl-tRNA(his) + 20 L-isoleucyl-tRNA(ile) + 51 L-leucyl-tRNA(leu) + 34 L-lysyl-tRNA(lys) + 10 L-methionyl-tRNA(met) + 27 L-phenylalanyl-tRNA(phe) + 19 L-prolyl-tRNA(pro) + 25 L-seryl-tRNA(ser) + 30 L-threonyl-tRNA(thr) + 3 L-tryptophanyl-tRNA(trp) + 6 L-tyrosyl-tRNA(tyr) + 27 L-valyl-tRNA(val) => 1254 ADP + antitrypsin + 1254 Pi + 26 tRNA(ala) + 7 tRNA(arg) + 19 tRNA(asn) + 24 tRNA(asp) + 3 tRNA(cys) + 18 tRNA(gln) + 32 tRNA(glu) + 24 tRNA(gly) + 13 tRNA(his) + 20 tRNA(ile) + 51 tRNA(leu) + 34 tRNA(lys) + 10 tRNA(met) + 27 tRNA(phe) + 19 tRNA(pro) + 25 tRNA(ser) + 30 tRNA(thr) + 3 tRNA(trp) + 6 tRNA(tyr) + 27 tRNA(val)  (cytosol)

4. HMR_5154
   13683 ATP + 207 glycyl-tRNA(gly) + 18244 H2O + 275 L-alanyl-tRNA(ala) + 150 L-arginyl-tRNA(arg) + 247 L-asparaginyl-tRNA(asn) + 233 L-aspartyl-tRNA(asp) + 25 L-cysteinyl-tRNA(cys) + 230 L-glutaminyl-tRNA(gln) + 298 L-glutamyl-tRNA(glu) + 115 L-histidyl-tRNA(his) + 285 L-isoleucyl-tRNA(ile) + 533 L-leucyl-tRNA(leu) + 357 L-lysyl-tRNA(lys) + 79 L-methionyl-tRNA(met) + 224 L-phenylalanyl-tRNA(phe) + 171 L-prolyl-tRNA(pro) + 392 L-seryl-tRNA(ser) + 300 L-threonyl-tRNA(thr) + 37 L-tryptophanyl-tRNA(trp) + 151 L-tyrosyl-tRNA(tyr) + 252 L-valyl-tRNA(val) => 13683 ADP + apoB100 + 13683 Pi + 275 tRNA(ala) + 150 tRNA(arg) + 247 tRNA(asn) + 233 tRNA(asp) + 25 tRNA(cys) + 230 tRNA(gln) + 298 tRNA(glu) + 207 tRNA(gly) + 115 tRNA(his) + 285 tRNA(ile) + 533 tRNA(leu) + 357 tRNA(lys) + 79 tRNA(met) + 224 tRNA(phe) + 171 tRNA(pro) + 392 tRNA(ser) + 300 tRNA(thr) + 37 tRNA(trp) + 151 tRNA(tyr) + 252 tRNA(val)  (cytosol)

5. HMR_5155
   372 ATP + 6 glycyl-tRNA(gly) + 496 H2O + 11 L-alanyl-tRNA(ala) + 9 L-arginyl-tRNA(arg) + L-asparaginyl-tRNA(asn) + 8 L-aspartyl-tRNA(asp) + 2 L-cysteinyl-tRNA(cys) + 7 L-glutaminyl-tRNA(gln) + 5 L-glutamyl-tRNA(glu) + L-histidyl-tRNA(his) + 4 L-isoleucyl-tRNA(ile) + 20 L-leucyl-tRNA(leu) + 4 L-lysyl-tRNA(lys) + 5 L-methionyl-tRNA(met) + 3 L-phenylalanyl-tRNA(phe) + 9 L-prolyl-tRNA(pro) + 8 L-seryl-tRNA(ser) + 6 L-threonyl-tRNA(thr) + 4 L-tyrosyl-tRNA(tyr) + 11 L-valyl-tRNA(val) => 372 ADP + apo-[ACP] + 372 Pi + 11 tRNA(ala) + 9 tRNA(arg) + tRNA(asn) + 8 tRNA(asp) + 2 tRNA(cys) + 7 tRNA(gln) + 5 tRNA(glu) + 6 tRNA(gly) + tRNA(his) + 4 tRNA(ile) + 20 tRNA(leu) + 4 tRNA(lys) + 5 tRNA(met) + 3 tRNA(phe) + 9 tRNA(pro) + 8 tRNA(ser) + 6 tRNA(thr) + 4 tRNA(tyr) + 11 tRNA(val)  (cytosol)

6. HMR_5156
   261 ATP + 3 glycyl-tRNA(gly) + 348 H2O + 3 L-alanyl-tRNA(ala) + L-arginyl-tRNA(arg) + L-asparaginyl-tRNA(asn) + 13 L-aspartyl-tRNA(asp) + L-cysteinyl-tRNA(cys) + 3 L-glutaminyl-tRNA(gln) + 9 L-glutamyl-tRNA(glu) + L-histidyl-tRNA(his) + 8 L-isoleucyl-tRNA(ile) + 10 L-leucyl-tRNA(leu) + 7 L-lysyl-tRNA(lys) + 5 L-methionyl-tRNA(met) + 3 L-phenylalanyl-tRNA(phe) + 5 L-prolyl-tRNA(pro) + 3 L-seryl-tRNA(ser) + L-threonyl-tRNA(thr) + 4 L-tyrosyl-tRNA(tyr) + 6 L-valyl-tRNA(val) => 261 ADP + mitoApo-[ACP] + 261 Pi + 3 tRNA(ala) + tRNA(arg) + tRNA(asn) + 13 tRNA(asp) + tRNA(cys) + 3 tRNA(gln) + 9 tRNA(glu) + 3 tRNA(gly) + tRNA(his) + 8 tRNA(ile) + 10 tRNA(leu) + 7 tRNA(lys) + 5 tRNA(met) + 3 tRNA(phe) + 5 tRNA(pro) + 3 tRNA(ser) + tRNA(thr) + 4 tRNA(tyr) + 6 tRNA(val)  (cytosol)

7. HMR_5157
   249 ATP + 3 glycyl-tRNA(gly) + 332 H2O + 5 L-alanyl-tRNA(ala) + 4 L-arginyl-tRNA(arg) + L-asparaginyl-tRNA(asn) + 4 L-aspartyl-tRNA(asp) + 3 L-glutaminyl-tRNA(gln) + 8 L-glutamyl-tRNA(glu) + 4 L-isoleucyl-tRNA(ile) + 12 L-leucyl-tRNA(leu) + 9 L-lysyl-tRNA(lys) + 2 L-methionyl-tRNA(met) + 4 L-phenylalanyl-tRNA(phe) + 4 L-prolyl-tRNA(pro) + 9 L-seryl-tRNA(ser) + 3 L-threonyl-tRNA(thr) + L-tryptophanyl-tRNA(trp) + 7 L-valyl-tRNA(val) => 249 ADP + apoC1 + 249 Pi + 5 tRNA(ala) + 4 tRNA(arg) + tRNA(asn) + 4 tRNA(asp) + 3 tRNA(gln) + 8 tRNA(glu) + 3 tRNA(gly) + 4 tRNA(ile) + 12 tRNA(leu) + 9 tRNA(lys) + 2 tRNA(met) + 4 tRNA(phe) + 4 tRNA(pro) + 9 tRNA(ser) + 3 tRNA(thr) + tRNA(trp) + 7 tRNA(val)  (cytosol)

8. HMR_5158
   303 ATP + 5 glycyl-tRNA(gly) + 404 H2O + 7 L-alanyl-tRNA(ala) + 2 L-arginyl-tRNA(arg) + L-asparaginyl-tRNA(asn) + 4 L-aspartyl-tRNA(asp) + 8 L-glutaminyl-tRNA(gln) + 8 L-glutamyl-tRNA(glu) + L-isoleucyl-tRNA(ile) + 15 L-leucyl-tRNA(leu) + 6 L-lysyl-tRNA(lys) + 3 L-methionyl-tRNA(met) + 4 L-phenylalanyl-tRNA(phe) + 5 L-prolyl-tRNA(pro) + 9 L-seryl-tRNA(ser) + 10 L-threonyl-tRNA(thr) + L-tryptophanyl-tRNA(trp) + 5 L-tyrosyl-tRNA(tyr) + 7 L-valyl-tRNA(val) => 303 ADP + apoC2 + 303 Pi + 7 tRNA(ala) + 2 tRNA(arg) + tRNA(asn) + 4 tRNA(asp) + 8 tRNA(gln) + 8 tRNA(glu) + 5 tRNA(gly) + tRNA(ile) + 15 tRNA(leu) + 6 tRNA(lys) + 3 tRNA(met) + 4 tRNA(phe) + 5 tRNA(pro) + 9 tRNA(ser) + 10 tRNA(thr) + tRNA(trp) + 5 tRNA(tyr) + 7 tRNA(val)  (cytosol)

9. HMR_5159
   297 ATP + 3 glycyl-tRNA(gly) + 396 H2O + 15 L-alanyl-tRNA(ala) + 4 L-arginyl-tRNA(arg) + 7 L-aspartyl-tRNA(asp) + 6 L-glutaminyl-tRNA(gln) + 5 L-glutamyl-tRNA(glu) + L-histidyl-tRNA(his) + 11 L-leucyl-tRNA(leu) + 6 L-lysyl-tRNA(lys) + 3 L-methionyl-tRNA(met) + 4 L-phenylalanyl-tRNA(phe) + 3 L-prolyl-tRNA(pro) + 12 L-seryl-tRNA(ser) + 5 L-threonyl-tRNA(thr) + 3 L-tryptophanyl-tRNA(trp) + 2 L-tyrosyl-tRNA(tyr) + 9 L-valyl-tRNA(val) => 297 ADP + apoC3 + 297 Pi + 15 tRNA(ala) + 4 tRNA(arg) + 7 tRNA(asp) + 6 tRNA(gln) + 5 tRNA(glu) + 3 tRNA(gly) + tRNA(his) + 11 tRNA(leu) + 6 tRNA(lys) + 3 tRNA(met) + 4 tRNA(phe) + 3 tRNA(pro) + 12 tRNA(ser) + 5 tRNA(thr) + 3 tRNA(trp) + 2 tRNA(tyr) + 9 tRNA(val)  (cytosol)

10. HMR_5160
   8022 ATP + 262 glycyl-tRNA(gly) + 10696 H2O + 134 L-alanyl-tRNA(ala) + 134 L-arginyl-tRNA(arg) + 138 L-asparaginyl-tRNA(asn) + 176 L-aspartyl-tRNA(asp) + 48 L-cysteinyl-tRNA(cys) + 110 L-glutaminyl-tRNA(gln) + 186 L-glutamyl-tRNA(glu) + 62 L-histidyl-tRNA(his) + 104 L-isoleucyl-tRNA(ile) + 166 L-leucyl-tRNA(leu) + 154 L-lysyl-tRNA(lys) + 48 L-methionyl-tRNA(met) + 98 L-phenylalanyl-tRNA(phe) + 114 L-prolyl-tRNA(pro) + 278 L-seryl-tRNA(ser) + 182 L-threonyl-tRNA(thr) + 60 L-tryptophanyl-tRNA(trp) + 98 L-tyrosyl-tRNA(tyr) + 122 L-valyl-tRNA(val) => 8022 ADP + fibrinogen + 8022 Pi + 134 tRNA(ala) + 134 tRNA(arg) + 138 tRNA(asn) + 176 tRNA(asp) + 48 tRNA(cys) + 110 tRNA(gln) + 186 tRNA(glu) + 262 tRNA(gly) + 62 tRNA(his) + 104 tRNA(ile) + 166 tRNA(leu) + 154 tRNA(lys) + 48 tRNA(met) + 98 tRNA(phe) + 114 tRNA(pro) + 278 tRNA(ser) + 182 tRNA(thr) + 60 tRNA(trp) + 98 tRNA(tyr) + 122 tRNA(val)  (cytosol)

11. HMR_5161
   1218 ATP + 31 glycyl-tRNA(gly) + 1624 H2O + 30 L-alanyl-tRNA(ala) + 9 L-arginyl-tRNA(arg) + 21 L-asparaginyl-tRNA(asn) + 25 L-aspartyl-tRNA(asp) + 12 L-cysteinyl-tRNA(cys) + 17 L-glutaminyl-tRNA(gln) + 25 L-glutamyl-tRNA(glu) + 13 L-histidyl-tRNA(his) + 18 L-isoleucyl-tRNA(ile) + 31 L-leucyl-tRNA(leu) + 35 L-lysyl-tRNA(lys) + 5 L-methionyl-tRNA(met) + 8 L-phenylalanyl-tRNA(phe) + 21 L-prolyl-tRNA(pro) + 18 L-seryl-tRNA(ser) + 22 L-threonyl-tRNA(thr) + 8 L-tryptophanyl-tRNA(trp) + 21 L-tyrosyl-tRNA(tyr) + 36 L-valyl-tRNA(val) => 1218 ADP + haptoglobin + 1218 Pi + 30 tRNA(ala) + 9 tRNA(arg) + 21 tRNA(asn) + 25 tRNA(asp) + 12 tRNA(cys) + 17 tRNA(gln) + 25 tRNA(glu) + 31 tRNA(gly) + 13 tRNA(his) + 18 tRNA(ile) + 31 tRNA(leu) + 35 tRNA(lys) + 5 tRNA(met) + 8 tRNA(phe) + 21 tRNA(pro) + 18 tRNA(ser) + 22 tRNA(thr) + 8 tRNA(trp) + 21 tRNA(tyr) + 36 tRNA(val)  (cytosol)

12. HMR_5162
   2430 ATP + 62 glycyl-tRNA(gly) + 3240 H2O + 37 L-alanyl-tRNA(ala) + 42 L-arginyl-tRNA(arg) + 40 L-asparaginyl-tRNA(asn) + 36 L-aspartyl-tRNA(asp) + 48 L-cysteinyl-tRNA(cys) + 31 L-glutaminyl-tRNA(gln) + 56 L-glutamyl-tRNA(glu) + 24 L-histidyl-tRNA(his) + 22 L-isoleucyl-tRNA(ile) + 48 L-leucyl-tRNA(leu) + 49 L-lysyl-tRNA(lys) + 11 L-methionyl-tRNA(met) + 21 L-phenylalanyl-tRNA(phe) + 69 L-prolyl-tRNA(pro) + 56 L-seryl-tRNA(ser) + 61 L-threonyl-tRNA(thr) + 19 L-tryptophanyl-tRNA(trp) + 30 L-tyrosyl-tRNA(tyr) + 48 L-valyl-tRNA(val) => 2430 ADP + 2430 Pi + plasminogen + 37 tRNA(ala) + 42 tRNA(arg) + 40 tRNA(asn) + 36 tRNA(asp) + 48 tRNA(cys) + 31 tRNA(gln) + 56 tRNA(glu) + 62 tRNA(gly) + 24 tRNA(his) + 22 tRNA(ile) + 48 tRNA(leu) + 49 tRNA(lys) + 11 tRNA(met) + 21 tRNA(phe) + 69 tRNA(pro) + 56 tRNA(ser) + 61 tRNA(thr) + 19 tRNA(trp) + 30 tRNA(tyr) + 48 tRNA(val)  (cytosol)

13. HMR_5163
   1866 ATP + 49 glycyl-tRNA(gly) + 2488 H2O + 42 L-alanyl-tRNA(ala) + 44 L-arginyl-tRNA(arg) + 25 L-asparaginyl-tRNA(asn) + 35 L-aspartyl-tRNA(asp) + 26 L-cysteinyl-tRNA(cys) + 26 L-glutaminyl-tRNA(gln) + 51 L-glutamyl-tRNA(glu) + 13 L-histidyl-tRNA(his) + 22 L-isoleucyl-tRNA(ile) + 51 L-leucyl-tRNA(leu) + 29 L-lysyl-tRNA(lys) + 9 L-methionyl-tRNA(met) + 21 L-phenylalanyl-tRNA(phe) + 33 L-prolyl-tRNA(pro) + 38 L-seryl-tRNA(ser) + 36 L-threonyl-tRNA(thr) + 14 L-tryptophanyl-tRNA(trp) + 21 L-tyrosyl-tRNA(tyr) + 37 L-valyl-tRNA(val) => 1866 ADP + 1866 Pi + prothrombin + 42 tRNA(ala) + 44 tRNA(arg) + 25 tRNA(asn) + 35 tRNA(asp) + 26 tRNA(cys) + 26 tRNA(gln) + 51 tRNA(glu) + 49 tRNA(gly) + 13 tRNA(his) + 22 tRNA(ile) + 51 tRNA(leu) + 29 tRNA(lys) + 9 tRNA(met) + 21 tRNA(phe) + 33 tRNA(pro) + 38 tRNA(ser) + 36 tRNA(thr) + 14 tRNA(trp) + 21 tRNA(tyr) + 37 tRNA(val)  (cytosol)

14. HMR_5164
   2094 ATP + 52 glycyl-tRNA(gly) + 2792 H2O + 61 L-alanyl-tRNA(ala) + 27 L-arginyl-tRNA(arg) + 34 L-asparaginyl-tRNA(asn) + 45 L-aspartyl-tRNA(asp) + 40 L-cysteinyl-tRNA(cys) + 17 L-glutaminyl-tRNA(gln) + 42 L-glutamyl-tRNA(glu) + 19 L-histidyl-tRNA(his) + 15 L-isoleucyl-tRNA(ile) + 65 L-leucyl-tRNA(leu) + 58 L-lysyl-tRNA(lys) + 10 L-methionyl-tRNA(met) + 28 L-phenylalanyl-tRNA(phe) + 32 L-prolyl-tRNA(pro) + 41 L-seryl-tRNA(ser) + 30 L-threonyl-tRNA(thr) + 8 L-tryptophanyl-tRNA(trp) + 26 L-tyrosyl-tRNA(tyr) + 48 L-valyl-tRNA(val) => m00186c + 2094 ADP + 2094 Pi + 61 tRNA(ala) + 27 tRNA(arg) + 34 tRNA(asn) + 45 tRNA(asp) + 40 tRNA(cys) + 17 tRNA(gln) + 42 tRNA(glu) + 52 tRNA(gly) + 19 tRNA(his) + 15 tRNA(ile) + 65 tRNA(leu) + 58 tRNA(lys) + 10 tRNA(met) + 28 tRNA(phe) + 32 tRNA(pro) + 41 tRNA(ser) + 30 tRNA(thr) + 8 tRNA(trp) + 26 tRNA(tyr) + 48 tRNA(val)  (cytosol)

15. HMR_5165
   951 ATP + 18 glycyl-tRNA(gly) + 1268 H2O + 39 L-alanyl-tRNA(ala) + 34 L-arginyl-tRNA(arg) + L-asparaginyl-tRNA(asn) + 11 L-aspartyl-tRNA(asp) + 2 L-cysteinyl-tRNA(cys) + 32 L-glutaminyl-tRNA(gln) + 40 L-glutamyl-tRNA(glu) + 2 L-histidyl-tRNA(his) + 2 L-isoleucyl-tRNA(ile) + 41 L-leucyl-tRNA(leu) + 13 L-lysyl-tRNA(lys) + 8 L-methionyl-tRNA(met) + 4 L-phenylalanyl-tRNA(phe) + 8 L-prolyl-tRNA(pro) + 14 L-seryl-tRNA(ser) + 12 L-threonyl-tRNA(thr) + 8 L-tryptophanyl-tRNA(trp) + 4 L-tyrosyl-tRNA(tyr) + 24 L-valyl-tRNA(val) => 951 ADP + apoE + 951 Pi + 39 tRNA(ala) + 34 tRNA(arg) + tRNA(asn) + 11 tRNA(asp) + 2 tRNA(cys) + 32 tRNA(gln) + 40 tRNA(glu) + 18 tRNA(gly) + 2 tRNA(his) + 2 tRNA(ile) + 41 tRNA(leu) + 13 tRNA(lys) + 8 tRNA(met) + 4 tRNA(phe) + 8 tRNA(pro) + 14 tRNA(ser) + 12 tRNA(thr) + 8 tRNA(trp) + 4 tRNA(tyr) + 24 tRNA(val)  (cytosol)

16. HMR_5166, EC 3.4.24.19
   801 ATP + 11 glycyl-tRNA(gly) + 1068 H2O + 23 L-alanyl-tRNA(ala) + 17 L-arginyl-tRNA(arg) + 5 L-asparaginyl-tRNA(asn) + 16 L-aspartyl-tRNA(asp) + 19 L-glutaminyl-tRNA(gln) + 30 L-glutamyl-tRNA(glu) + 6 L-histidyl-tRNA(his) + 41 L-leucyl-tRNA(leu) + 22 L-lysyl-tRNA(lys) + 4 L-methionyl-tRNA(met) + 8 L-phenylalanyl-tRNA(phe) + 10 L-prolyl-tRNA(pro) + 16 L-seryl-tRNA(ser) + 12 L-threonyl-tRNA(thr) + 5 L-tryptophanyl-tRNA(trp) + 7 L-tyrosyl-tRNA(tyr) + 15 L-valyl-tRNA(val) => 801 ADP + apoA1 + 801 Pi + 23 tRNA(ala) + 17 tRNA(arg) + 5 tRNA(asn) + 16 tRNA(asp) + 19 tRNA(gln) + 30 tRNA(glu) + 11 tRNA(gly) + 6 tRNA(his) + 41 tRNA(leu) + 22 tRNA(lys) + 4 tRNA(met) + 8 tRNA(phe) + 10 tRNA(pro) + 16 tRNA(ser) + 12 tRNA(thr) + 5 tRNA(trp) + 7 tRNA(tyr) + 15 tRNA(val)  (cytosol)
   Genes: BMP1

17. HMR_5167
   315 ATP + 5 glycyl-tRNA(gly) + 420 H2O + 8 L-alanyl-tRNA(ala) + 3 L-asparaginyl-tRNA(asn) + 7 L-aspartyl-tRNA(asp) + 5 L-cysteinyl-tRNA(cys) + 5 L-glutaminyl-tRNA(gln) + 10 L-glutamyl-tRNA(glu) + L-histidyl-tRNA(his) + 4 L-isoleucyl-tRNA(ile) + 6 L-leucyl-tRNA(leu) + 12 L-lysyl-tRNA(lys) + 3 L-methionyl-tRNA(met) + 9 L-phenylalanyl-tRNA(phe) + 3 L-prolyl-tRNA(pro) + 7 L-seryl-tRNA(ser) + 4 L-threonyl-tRNA(thr) + L-tryptophanyl-tRNA(trp) + L-tyrosyl-tRNA(tyr) + 11 L-valyl-tRNA(val) => 315 ADP + 315 Pi + thioredoxin + 8 tRNA(ala) + 3 tRNA(asn) + 7 tRNA(asp) + 5 tRNA(cys) + 5 tRNA(gln) + 10 tRNA(glu) + 5 tRNA(gly) + tRNA(his) + 4 tRNA(ile) + 6 tRNA(leu) + 12 tRNA(lys) + 3 tRNA(met) + 9 tRNA(phe) + 3 tRNA(pro) + 7 tRNA(ser) + 4 tRNA(thr) + tRNA(trp) + tRNA(tyr) + 11 tRNA(val)  (cytosol)

18. HMR_5168
   498 ATP + 10 glycyl-tRNA(gly) + 664 H2O + 11 L-alanyl-tRNA(ala) + 9 L-arginyl-tRNA(arg) + 4 L-asparaginyl-tRNA(asn) + 12 L-aspartyl-tRNA(asp) + 3 L-cysteinyl-tRNA(cys) + 10 L-glutaminyl-tRNA(gln) + 6 L-glutamyl-tRNA(glu) + 3 L-histidyl-tRNA(his) + 9 L-isoleucyl-tRNA(ile) + 15 L-leucyl-tRNA(leu) + 11 L-lysyl-tRNA(lys) + 4 L-methionyl-tRNA(met) + 6 L-phenylalanyl-tRNA(phe) + 12 L-prolyl-tRNA(pro) + 8 L-seryl-tRNA(ser) + 12 L-threonyl-tRNA(thr) + 2 L-tryptophanyl-tRNA(trp) + 2 L-tyrosyl-tRNA(tyr) + 17 L-valyl-tRNA(val) => 498 ADP + mitothioredoxin + 498 Pi + 11 tRNA(ala) + 9 tRNA(arg) + 4 tRNA(asn) + 12 tRNA(asp) + 3 tRNA(cys) + 10 tRNA(gln) + 6 tRNA(glu) + 10 tRNA(gly) + 3 tRNA(his) + 9 tRNA(ile) + 15 tRNA(leu) + 11 tRNA(lys) + 4 tRNA(met) + 6 tRNA(phe) + 12 tRNA(pro) + 8 tRNA(ser) + 12 tRNA(thr) + 2 tRNA(trp) + 2 tRNA(tyr) + 17 tRNA(val)  (cytosol)

19. HMR_5169
   855 ATP + 21 glycyl-tRNA(gly) + 1140 H2O + 21 L-alanyl-tRNA(ala) + 20 L-arginyl-tRNA(arg) + 11 L-asparaginyl-tRNA(asn) + 10 L-aspartyl-tRNA(asp) + 5 L-cysteinyl-tRNA(cys) + 17 L-glutaminyl-tRNA(gln) + 22 L-glutamyl-tRNA(glu) + 6 L-histidyl-tRNA(his) + 10 L-isoleucyl-tRNA(ile) + 31 L-leucyl-tRNA(leu) + 19 L-lysyl-tRNA(lys) + 12 L-methionyl-tRNA(met) + 6 L-phenylalanyl-tRNA(phe) + 12 L-prolyl-tRNA(pro) + 20 L-seryl-tRNA(ser) + 12 L-threonyl-tRNA(thr) + 5 L-tryptophanyl-tRNA(trp) + 4 L-tyrosyl-tRNA(tyr) + 21 L-valyl-tRNA(val) => 855 ADP + 855 Pi + STAR + 21 tRNA(ala) + 20 tRNA(arg) + 11 tRNA(asn) + 10 tRNA(asp) + 5 tRNA(cys) + 17 tRNA(gln) + 22 tRNA(glu) + 21 tRNA(gly) + 6 tRNA(his) + 10 tRNA(ile) + 31 tRNA(leu) + 19 tRNA(lys) + 12 tRNA(met) + 6 tRNA(phe) + 12 tRNA(pro) + 20 tRNA(ser) + 12 tRNA(thr) + 5 tRNA(trp) + 4 tRNA(tyr) + 21 tRNA(val)  (cytosol)

20. HMR_5170
   579 ATP + 13 glycyl-tRNA(gly) + 772 H2O + 10 L-alanyl-tRNA(ala) + 4 L-arginyl-tRNA(arg) + 3 L-asparaginyl-tRNA(asn) + 9 L-aspartyl-tRNA(asp) + 8 L-cysteinyl-tRNA(cys) + 4 L-glutaminyl-tRNA(gln) + 11 L-glutamyl-tRNA(glu) + 3 L-histidyl-tRNA(his) + 12 L-isoleucyl-tRNA(ile) + 28 L-leucyl-tRNA(leu) + 11 L-lysyl-tRNA(lys) + 4 L-methionyl-tRNA(met) + 5 L-phenylalanyl-tRNA(phe) + 19 L-prolyl-tRNA(pro) + 20 L-seryl-tRNA(ser) + 10 L-threonyl-tRNA(thr) + 3 L-tryptophanyl-tRNA(trp) + 4 L-tyrosyl-tRNA(tyr) + 12 L-valyl-tRNA(val) => 579 ADP + GM2A + 579 Pi + 10 tRNA(ala) + 4 tRNA(arg) + 3 tRNA(asn) + 9 tRNA(asp) + 8 tRNA(cys) + 4 tRNA(gln) + 11 tRNA(glu) + 13 tRNA(gly) + 3 tRNA(his) + 12 tRNA(ile) + 28 tRNA(leu) + 11 tRNA(lys) + 4 tRNA(met) + 5 tRNA(phe) + 19 tRNA(pro) + 20 tRNA(ser) + 10 tRNA(thr) + 3 tRNA(trp) + 4 tRNA(tyr) + 12 tRNA(val)  (cytosol)

21. HMR_5171
   975 ATP + 28 glycyl-tRNA(gly) + 1300 H2O + 38 L-alanyl-tRNA(ala) + 23 L-arginyl-tRNA(arg) + 5 L-asparaginyl-tRNA(asn) + 14 L-aspartyl-tRNA(asp) + 6 L-cysteinyl-tRNA(cys) + 7 L-glutaminyl-tRNA(gln) + 15 L-glutamyl-tRNA(glu) + 10 L-histidyl-tRNA(his) + 6 L-isoleucyl-tRNA(ile) + 37 L-leucyl-tRNA(leu) + 14 L-lysyl-tRNA(lys) + 14 L-methionyl-tRNA(met) + 10 L-phenylalanyl-tRNA(phe) + 26 L-prolyl-tRNA(pro) + 25 L-seryl-tRNA(ser) + 10 L-threonyl-tRNA(thr) + 3 L-tryptophanyl-tRNA(trp) + 14 L-tyrosyl-tRNA(tyr) + 20 L-valyl-tRNA(val) => 975 ADP + apocytochrome-C + 975 Pi + 38 tRNA(ala) + 23 tRNA(arg) + 5 tRNA(asn) + 14 tRNA(asp) + 6 tRNA(cys) + 7 tRNA(gln) + 15 tRNA(glu) + 28 tRNA(gly) + 10 tRNA(his) + 6 tRNA(ile) + 37 tRNA(leu) + 14 tRNA(lys) + 14 tRNA(met) + 10 tRNA(phe) + 26 tRNA(pro) + 25 tRNA(ser) + 10 tRNA(thr) + 3 tRNA(trp) + 14 tRNA(tyr) + 20 tRNA(val)  (cytosol)

22. HMR_5172
   1050 ATP + 18 glycyl-tRNA(gly) + 1400 H2O + 22 L-alanyl-tRNA(ala) + 12 L-arginyl-tRNA(arg) + 12 L-asparaginyl-tRNA(asn) + 26 L-aspartyl-tRNA(asp) + 6 L-cysteinyl-tRNA(cys) + 14 L-glutaminyl-tRNA(gln) + 15 L-glutamyl-tRNA(glu) + 9 L-histidyl-tRNA(his) + 12 L-isoleucyl-tRNA(ile) + 39 L-leucyl-tRNA(leu) + 18 L-lysyl-tRNA(lys) + 8 L-methionyl-tRNA(met) + 20 L-phenylalanyl-tRNA(phe) + 15 L-prolyl-tRNA(pro) + 31 L-seryl-tRNA(ser) + 25 L-threonyl-tRNA(thr) + 7 L-tryptophanyl-tRNA(trp) + 13 L-tyrosyl-tRNA(tyr) + 28 L-valyl-tRNA(val) => 1050 ADP + glycogenin + 1050 Pi + 22 tRNA(ala) + 12 tRNA(arg) + 12 tRNA(asn) + 26 tRNA(asp) + 6 tRNA(cys) + 14 tRNA(gln) + 15 tRNA(glu) + 18 tRNA(gly) + 9 tRNA(his) + 12 tRNA(ile) + 39 tRNA(leu) + 18 tRNA(lys) + 8 tRNA(met) + 20 tRNA(phe) + 15 tRNA(pro) + 31 tRNA(ser) + 25 tRNA(thr) + 7 tRNA(trp) + 13 tRNA(tyr) + 28 tRNA(val)  (cytosol)

23. HMR_5173
   1404 ATP + 28 glycyl-tRNA(gly) + 1872 H2O + 31 L-alanyl-tRNA(ala) + 19 L-arginyl-tRNA(arg) + 19 L-asparaginyl-tRNA(asn) + 27 L-aspartyl-tRNA(asp) + 19 L-cysteinyl-tRNA(cys) + 16 L-glutaminyl-tRNA(gln) + 34 L-glutamyl-tRNA(glu) + 13 L-histidyl-tRNA(his) + 29 L-isoleucyl-tRNA(ile) + 47 L-leucyl-tRNA(leu) + 33 L-lysyl-tRNA(lys) + 15 L-methionyl-tRNA(met) + 22 L-phenylalanyl-tRNA(phe) + 20 L-prolyl-tRNA(pro) + 37 L-seryl-tRNA(ser) + 18 L-threonyl-tRNA(thr) + 14 L-tyrosyl-tRNA(tyr) + 27 L-valyl-tRNA(val) => 1404 ADP + 1404 Pi + PPARA + 31 tRNA(ala) + 19 tRNA(arg) + 19 tRNA(asn) + 27 tRNA(asp) + 19 tRNA(cys) + 16 tRNA(gln) + 34 tRNA(glu) + 28 tRNA(gly) + 13 tRNA(his) + 29 tRNA(ile) + 47 tRNA(leu) + 33 tRNA(lys) + 15 tRNA(met) + 22 tRNA(phe) + 20 tRNA(pro) + 37 tRNA(ser) + 18 tRNA(thr) + 14 tRNA(tyr) + 27 tRNA(val)  (cytosol)

24. HMR_5174
   1425 ATP + 32 glycyl-tRNA(gly) + 1900 H2O + 34 L-alanyl-tRNA(ala) + 22 L-arginyl-tRNA(arg) + 20 L-asparaginyl-tRNA(asn) + 22 L-aspartyl-tRNA(asp) + 10 L-cysteinyl-tRNA(cys) + 13 L-glutaminyl-tRNA(gln) + 31 L-glutamyl-tRNA(glu) + 16 L-histidyl-tRNA(his) + 25 L-isoleucyl-tRNA(ile) + 38 L-leucyl-tRNA(leu) + 35 L-lysyl-tRNA(lys) + 7 L-methionyl-tRNA(met) + 21 L-phenylalanyl-tRNA(phe) + 20 L-prolyl-tRNA(pro) + 43 L-seryl-tRNA(ser) + 25 L-threonyl-tRNA(thr) + 9 L-tryptophanyl-tRNA(trp) + 17 L-tyrosyl-tRNA(tyr) + 35 L-valyl-tRNA(val) => 1425 ADP + LPL + 1425 Pi + 34 tRNA(ala) + 22 tRNA(arg) + 20 tRNA(asn) + 22 tRNA(asp) + 10 tRNA(cys) + 13 tRNA(gln) + 31 tRNA(glu) + 32 tRNA(gly) + 16 tRNA(his) + 25 tRNA(ile) + 38 tRNA(leu) + 35 tRNA(lys) + 7 tRNA(met) + 21 tRNA(phe) + 20 tRNA(pro) + 43 tRNA(ser) + 25 tRNA(thr) + 17 tRNA(tyr) + 35 tRNA(val) + 9 tryptophan  (cytosol)